Cardiolipin Biosynthesis CL(22:6(4Z,7Z,10Z,13Z,16Z,19Z)/18:2(9Z,12Z)/20:4(5Z,8Z,11Z,14Z)/16:0) (SMP0706059)

Organism: Rattus norvegicus
Category: Metabolite Pathway / Metabolic

Description:
Cardiolipin (CL) is an important component of the inner mitochondrial membrane where it constitutes about 20% of the total lipid composition. It is essential for the optimal function of numerous enzymes that are involved in mitochondrial energy metabolism (Wikipedia). Cardiolipin biosynthesis occurs mainly in the mitochondria, but there also exists an alternative synthesis route for CDP-diacylglycerol that takes place in the endoplasmic reticulum. This second route may supplement this pathway. All membrane-localized enzymes are coloured dark green in the image. First, dihydroxyacetone phosphate (or glycerone phosphate) from glycolysis is used by the cytosolic enzyme glycerol-3-phosphate dehydrogenase [NAD(+)] to synthesize sn-glycerol 3-phosphate. Second, the mitochondrial outer membrane enzyme glycerol-3-phosphate acyltransferase esterifies an acyl-group to the sn-1 position of sn-glycerol 3-phosphate to form 1-acyl-sn-glycerol 3-phosphate (lysophosphatidic acid or LPA). Third, the enzyme 1-acyl-sn-glycerol-3-phosphate acyltransferase converts LPA into phosphatidic acid (PA or 1,2-diacyl-sn-glycerol 3-phosphate) by esterifying an acyl-group to the sn-2 position of the glycerol backbone. PA is then transferred to the inner mitochondrial membrane to continue cardiolipin synthesis. Fourth, magnesium-dependent phosphatidate cytidylyltransferase catalyzes the conversion of PA into CDP-diacylglycerol. Fifth, CDP-diacylglycerol--glycerol-3-phosphate 3-phosphatidyltransferase synthesizes phosphatidylglycerophosphate (PGP). Sixth, phosphatidylglycerophosphatase and protein-tyrosine phosphatase dephosphorylates PGP to form phosphatidylglycerol (PG). Last, cardiolipin synthase catalyzes the synthesis of cardiolipin by transferring a phosphatidyl group from a second CDP-diacylglycerol to PG. It requires a divalent metal cation cofactor.

References:
PMID 15057822, PMID 22673903, PMID 15489334, PMID 15632090